One subsystem of P3_A11 (Mvgnu/glyclact), a genome-scale metabolic model of an organism or community that the file does not name: 7 reactions and 10 genes.
The model file names no subsystems; reactions are grouped by the subsystem or pathway that their identifiers have in BiGG, VMH, KEGG or MetaCyc, so a group may be only a fragment of its pathway.

reaction | equation | compartment | EC | gene rule | PMID
Citryl-L2,3-diamino-propionic acid Synthase | 2,3-diaminopropionate + ATP + Citrate + H+ -> ADP + Citryl-L2,3-diamino-propionic acid + Phosphate | cytosol | - | - | -
Citryl-L2,3-diamino-propionic acid decarboxylase | Citryl-L2,3-diamino-propionic acid -> Citrl-diaminoethane + CO2 | cytosol | - | - | -
L-2,3-diaminopropionyl-citryl-diaminoethane Synthase | ATP + Citrate + Citrl-diaminoethane + H2O -> AMP + H+ + L-2,3-diaminopropionyl-citryl-diaminoethane + Diphosphate | cytosol | - | - | -
Staphyloferrin B Synthase | 2-Oxoglutarate + ATP + H2O + L-2,3-diaminopropionyl-citryl-diaminoethane -> AMP + H+ + Diphosphate + Staphyloferrin B | cytosol | - | - | -
Hydrogen peroxide reductase (thioredoxin) | Hydrogen peroxide + Reduced thioredoxin -> 2 H2O + Oxidized thioredoxin | cytosol | 1.11.1.15, 1.11.1.16 | BMIGEFGA_01684 or BMIGEFGA_02574 or BMIGEFGA_02797 or BMIGEFGA_03499 or (BMIGEFGA_03499 and BMIGEFGA_03593) or (BMIGEFGA_03499 and BMIGEFGA_03942) or (BMIGEFGA_02680 and BMIGEFGA_02681 and BMIGEFGA_03593) or (BMIGEFGA_02680 and BMIGEFGA_02681 and BMIGEFGA_03942) or (BMIGEFGA_02680 and BMIGEFGA_02906 and BMIGEFGA_03593) or (BMIGEFGA_02680 and BMIGEFGA_02906 and BMIGEFGA_03942) | -
GcvH-L complex ADP ribosylation | N-Lipoyl gcvh-L protein + Nicotinamide adenine dinucleotide -> N-Lipoyl ADP-ribose gcvh-L protein + Nicotinamide | cytosol | - | - | -
GcvH-L complex reverse ADP ribosylation | N-Lipoyl ADP-ribose gcvh-L protein + H2O -> ADPribose + N-Lipoyl gcvh-L protein + H+ | cytosol | - | BMIGEFGA_01504 | -

Subsystem: Cofactor and Prosthetic Group Metabolism